Hydrogen Sulfide Biosynthesis I (SMP0363130)

Organism: Escherichia coli O103:H2 str. 12009
Category: Metabolite Pathway / Metabolic
Propagated by homology from SMP0002078

Description
Many bacteria can produce hydrogen sulfide, which can be used as defense system against antibiotics and oxidative stress. This pathway is one of the hydrogen sulfide biosynthesis pathways (totally two). L-Cysteine is transported by L-cysteine ABC transporter and convert to 3-mercaptopyruvic acid by facilitation of aspartate aminotransferase. 3-Mercaptopyruvic acid is later catalyzed to form pyruvic acid and hydrogen sulfide by 3-mercaptopyruvate sulfurtransferase.

References
PMID 3897210, PMID 3521591, PMID 6378205, PMID 14672665, PMID 7982894, PMID 9205837, PMID 9097040, PMID 9278503, PMID 16738553, PMID 8550423